Generated from BioCyc Pathway/Genome Database (bernardnguyen/RetSynth): diacylglycerol and triacylglycerol biosynthesis
Organism: an organism or community that the file does not name
5 reactions and 11 genes.

1. DIACYLGLYCEROL-O-ACYLTRANSFERASE-RXN-BUTYRYL-COA/CPD-13040//CPD-13014/CO-A.38., EC 2.3.1.20
   butanoyl-CoA + 1,2-dibutyrin => tributyrin + coenzyme A  (CCO-CYTOSOL)
   Genes: (YOR245C) or (ACIAD0832) or (G-10602) or (G-1421)

2. RXN-12959-CTP/CPD-17271//CDP/CPD-17273/PROTON.36., EC 2.7.1.174
   CTP + 1-stearoyl-2-palmitoyl-glycerol => CDP + 1-stearoyl-2-palmitoyl-sn-glycerol 3-phosphate + H+  (CCO-CYTOSOL)
   Genes: YOR311C

3. PHOSPHATIDATE-PHOSPHATASE-RXN-CPD0-1422/WATER//CPD66-34/Pi.29., EC 3.1.3.4
   dipalmitoyl phosphatidate + H2O => 1,2-dipalmitoylglycerol + phosphate  (CCO-CYTOSOL)
   Genes: (G66-31698) or (YMR165C) or (YDR503C) or (YDR284C) or (AT1G15080) or (AT2G01180)

4. RXN-12383-CPD66-34//CPD66-35/CPD66-43.28., EC 2.3.1.-
   2 1,2-dipalmitoylglycerol <=> tripalmitin + 2-palmitoylglycerol  (CCO-CYTOSOL)

5. RXN-12959-CTP/CPD66-34//CDP/CPD0-1422/PROTON.35., EC 2.7.1.174
   CTP + 1,2-dipalmitoylglycerol => CDP + dipalmitoyl phosphatidate + H+  (CCO-CYTOSOL)
   Genes: YOR311C

Genes: G66-31698, YMR165C, YDR503C, YDR284C, AT1G15080, AT2G01180, YOR245C, ACIAD0832, G-10602, G-1421, YOR311C